fatty acid elongation -- saturated in Maribacter algarum (ex Zhang et al. 2020)
Subsystem of Maribacter_algarum (AuReMe/HoloInteract), a genome-scale metabolic model of Maribacter algarum (ex Zhang et al. 2020). It holds 3 reactions and 7 genes.

reaction | equation | compartment | EC | gene rule | PMID
3-OXOACYL-ACP-SYNTH-RXN: beta-ketoacyl-ACP synthase II | a 2,3,4-saturated fatty acyl-[acp] + a malonyl-[acp] + H+ -> a 3-oxoacyl-[acp] + CO2 + a soluble [acyl-carrier protein] | cytosol | - | FEE95_RS06905 | -
3-OXOACYL-ACP-REDUCT-RXN: 3-oxoacyl-[acyl-carrier-protein] reductase | a 3-oxoacyl-[acp] + NADPH + H+ -> a (3R)-3-hydroxyacyl-[acyl-carrier protein] + NADP+ | cytosol | - | (FEE95_RS00235) or (FEE95_RS03900) or (FEE95_RS13190) or (FEE95_RS03510) | -
3-HYDROXYDECANOYL-ACP-DEHYDR-RXN: bifunctional UDP-3-O-[3-hydroxymyristoyl] N-acetylglucosamine deacetylase/3-hydroxyacyl-ACP dehydratase | a (3R)-3-hydroxyacyl-[acyl-carrier protein] -> a trans-2-enoyl-[acyl-carrier protein] + H2O | cytosol | - | (FEE95_RS13220) or (FEE95_RS03625) | -